# Cardiolipin Biosynthesis CL(20:4(5Z,8Z,11Z,14Z)/18:4(6Z,9Z,12Z,15Z)/22:5(4Z,7Z,10Z,13Z,16Z)/20:4(5Z,8Z,11Z,14Z)) (SMP0244418)

Organism: Homo sapiens
Category: Metabolite Pathway / Metabolic

## Description
Cardiolipin (CL) is an important component of the inner mitochondrial membrane where it constitutes about 20% of the total lipid composition. It is essential for the optimal function of numerous enzymes that are involved in mitochondrial energy metabolism (Wikipedia). Cardiolipin biosynthesis occurs mainly in the mitochondria, but there also exists an alternative synthesis route for CDP-diacylglycerol that takes place in the endoplasmic reticulum. This second route may supplement this pathway. All membrane-localized enzymes are coloured dark green in the image. First, dihydroxyacetone phosphate (or glycerone phosphate) from glycolysis is used by the cytosolic enzyme glycerol-3-phosphate dehydrogenase [NAD(+)] to synthesize sn-glycerol 3-phosphate. Second, the mitochondrial outer membrane enzyme glycerol-3-phosphate acyltransferase esterifies an acyl-group to the sn-1 position of sn-glycerol 3-phosphate to form 1-acyl-sn-glycerol 3-phosphate (lysophosphatidic acid or LPA). Third, the enzyme 1-acyl-sn-glycerol-3-phosphate acyltransferase converts LPA into phosphatidic acid (PA or 1,2-diacyl-sn-glycerol 3-phosphate) by esterifying an acyl-group to the sn-2 position of the glycerol backbone. PA is then transferred to the inner mitochondrial membrane to continue cardiolipin synthesis. Fourth, magnesium-dependent phosphatidate cytidylyltransferase catalyzes the conversion of PA into CDP-diacylglycerol. Fifth, CDP-diacylglycerol--glycerol-3-phosphate 3-phosphatidyltransferase synthesizes phosphatidylglycerophosphate (PGP). Sixth, phosphatidylglycerophosphatase and protein-tyrosine phosphatase dephosphorylates PGP to form phosphatidylglycerol (PG). Last, cardiolipin synthase catalyzes the synthesis of cardiolipin by transferring a phosphatidyl group from a second CDP-diacylglycerol to PG. It requires a divalent metal cation cofactor.

## Reactions among these elements
1. Dihydroxyacetone phosphate + NADH => Glycerol 3-phosphate + NAD; enzyme: Glycerol-3-phosphate dehydrogenase [NAD(+)], cytoplasmic (GPD1)
2. Arachidonyl-CoA + Glycerol 3-phosphate => Coenzyme A + LysoPA(20:4(5Z,8Z,11Z,14Z)/0:0); enzyme: Glycerol-3-phosphate acyltransferase (GPAM)

## Proteins
Glycerol-3-phosphate dehydrogenase [NAD(+)], cytoplasmic (GPD1, P21695); 1-Acyl-sn-glycerol-3-phosphate acyltransferase epsilon (AGPAT5, Q9NUQ2); Phosphatidate cytidylyltransferase 2 (CDS2, O95674); CDP-diacylglycerol--glycerol-3-phosphate 3-phosphatidyltransferase, mitochondrial (PGS1, Q32NB8); Phosphatidylglycerophosphatase and protein-tyrosine phosphatase 1 (PTPMT1, Q8WUK0); Cardiolipin synthase (CRLS1, Q9UJA2); Glycerol-3-phosphate acyltransferase

## Genes in the diagram
GPAM

## Metabolites
Arachidonyl-CoA; CDP-DG(22:5(4Z,7Z,10Z,13Z,16Z)/20:4(5Z,8Z,11Z,14Z)); Coenzyme A; Cytidine monophosphate; Cytidine triphosphate; Dihydroxyacetone phosphate; Glycerol 3-phosphate; Hydrogen Ion; LysoPA(20:4(5Z,8Z,11Z,14Z)/0:0); NAD; NADH; PA(20:4(5Z,8Z,11Z,14Z)/18:4(6Z,9Z,12Z,15Z)); PG(16:0/16:0); Phosphate; Pyrophosphate; Stearidonoyl-CoA; Water

## References
PMID 16678169, PMID 21173190, PMID 22409430, PMID 18238778, PMID 24549054, PMID 7772607, PMID 14702039, PMID 17974005